A KEGG organism pathway
Organism: Brevundimonas sp. MF30-B (Prokaryotes > Bacteria > Alphaproteobacteria > Brevundimonas)
Projected from a reference pathway through KEGG orthologs, so not all of it need apply to this organism.
Only part of this genome's gene assignments is listed here.

Genes
  E4M01_02830: NADP-dependent isocitrate dehydrogenase [K00031; EC 1.1.1.42]
  E4M01_02070: hydroxymethylglutaryl-CoA lyase [K01640; EC 4.1.3.4]
  E4M01_07320: CoA transferase [K01796; EC 5.1.99.4]
  nudC (E4M01_05705): NAD(+) diphosphatase [K03426; EC 3.6.1.22]
  E4M01_13135: catalase [K03781; EC 1.11.1.6]
  E4M01_13755: superoxide dismutase [K04564; EC 1.15.1.1]
  E4M01_06305: superoxide dismutase family protein [K04565; EC 1.15.1.1]

Name of this pathway: Peroxisome - Brevundimonas sp. MF30-B
KEGG pathway brf04146
Class: Cellular Processes > Transport and catabolism
